Fatty acid biosynthesis: Long chain omega-3 synthesis in an organism or community that the file does not name (part 2 of 2)
Subsystem of iMK_draft06 (jdtibochab/sensitivityAnalysis), a genome-scale metabolic model of an organism or community that the file does not name. It holds 115 reactions and 10 genes.
The model file names no subsystems; reactions are grouped by the subsystem or pathway that their identifiers have in BiGG, VMH, KEGG or MetaCyc, so a group may be only a fragment of its pathway.

59. Omega-3 desaturase (18:0/18:3(9Z,12Z,15Z))(PC sn-2)
   2 Ferricytochrome b5 + 2 NADH + O2 + Phosphatidylcholine(18:0/18:2(9Z,12Z)) => 2 Ferrocytochrome b5 + 2 H2O + 2 NAD+ + Phosphatidylcholine(18:0/18:3(9Z,12Z,15Z))  (cytosol)
   Genes: CylT009033-RA
   Note: Reaction included by getModelFromHomology

60. Delta-6 desaturase (18:0/18:4(6Z,9Z,12Z,15Z))(PC sn-2)
   2 Ferricytochrome b5 + 2 NADH + O2 + Phosphatidylcholine(18:0/18:3(9Z,12Z,15Z)) => 2 Ferrocytochrome b5 + 2 H2O + 2 NAD+ + Phosphatidylcholine(18:0/18:4(6Z,9Z,12Z,15Z))  (cytosol)
   Genes: CylT018730-RA
   Note: Reaction included by getModelFromHomology

61. Omega-3 desaturase (14:0/20:4(8Z,11Z,14Z,17Z))(PC sn-2)
   2 Ferricytochrome b5 + 2 NADH + O2 + Phosphatidylcholine(14:0/20:3(8Z,11Z,14Z)) => 2 Ferrocytochrome b5 + 2 H2O + 2 NAD+ + Phosphatidylcholine(14:0/20:4(8Z,11Z,14Z,17Z))  (cytosol)
   Genes: CylT009033-RA
   Note: Reaction included by getModelFromHomology

62. Omega-3 desaturase (16:0/20:4(8Z,11Z,14Z,17Z))(PC sn-2)
   2 Ferricytochrome b5 + 2 NADH + O2 + Phosphatidylcholine(16:0/20:3(8Z,11Z,14Z)) => 2 Ferrocytochrome b5 + 2 H2O + 2 NAD+ + Phosphatidylcholine(16:0/20:4(8Z,11Z,14Z,17Z))  (cytosol)
   Genes: CylT009033-RA
   Note: Reaction included by getModelFromHomology

63. Delta 5 desaturase (16:0/20:5(5z,8Z,11Z,14Z,17Z))(PC sn-2)
   2 Ferricytochrome b5 + 2 NADH + O2 + Phosphatidylcholine(16:0/20:4(8Z,11Z,14Z,17Z)) => 2 Ferrocytochrome b5 + 2 H2O + 2 NAD+ + Phosphatidylcholine(16:0/20:5(5Z,8Z,11Z,14Z,17Z))  (cytosol)
   Genes: CylT012448-RA or CylT024363-RA
   Note: Reaction included by getModelFromHomology

64. Omega-3 desaturase (16:1(9Z)/20:4(8Z,11Z,14Z,17Z))(PC sn-2)
   2 Ferricytochrome b5 + 2 NADH + O2 + Phosphatidylcholine(16:1(9Z)/20:3(8Z,11Z,14Z)) => 2 Ferrocytochrome b5 + 2 H2O + 2 NAD+ + Phosphatidylcholine(16:1(9Z)/20:4(8Z,11Z,14Z,17Z))  (cytosol)
   Genes: CylT009033-RA
   Note: Reaction included by getModelFromHomology

65. Delta 5 desaturase (16:1(9Z)/20:5(5z,8Z,11Z,14Z,17Z))(PC sn-2)
   2 Ferricytochrome b5 + 2 NADH + O2 + Phosphatidylcholine(16:1(9Z)/20:4(8Z,11Z,14Z,17Z)) => 2 Ferrocytochrome b5 + 2 H2O + 2 NAD+ + Phosphatidylcholine(16:1(9Z)/20:5(5Z,8Z,11Z,14Z,17Z))  (cytosol)
   Genes: CylT012448-RA or CylT024363-RA
   Note: Reaction included by getModelFromHomology

66. Omega-3 desaturase (18:0/20:4(8Z,11Z,14Z,17Z))(PC sn-2)
   2 Ferricytochrome b5 + 2 NADH + O2 + Phosphatidylcholine(18:0/20:3(8Z,11Z,14Z)) => 2 Ferrocytochrome b5 + 2 H2O + 2 NAD+ + Phosphatidylcholine(18:0/20:4(8Z,11Z,14Z,17Z))  (cytosol)
   Genes: CylT009033-RA
   Note: Reaction included by getModelFromHomology

67. Delta 5 desaturase (18:0/20:5(5z,8Z,11Z,14Z,17Z))(PC sn-2)
   2 Ferricytochrome b5 + 2 NADH + O2 + Phosphatidylcholine(18:0/20:4(8Z,11Z,14Z,17Z)) => 2 Ferrocytochrome b5 + 2 H2O + 2 NAD+ + Phosphatidylcholine(18:0/20:5(5Z,8Z,11Z,14Z,17Z))  (cytosol)
   Genes: CylT012448-RA or CylT024363-RA
   Note: Reaction included by getModelFromHomology

68. Omega-3 desaturase (18:2(9Z,12Z)/20:4(8Z,11Z,14Z,17Z))(PC sn-2)
   2 Ferricytochrome b5 + 2 NADH + O2 + Phosphatidylcholine(18:2(9Z,12Z)/20:3(8Z,11Z,14Z)) => 2 Ferrocytochrome b5 + 2 H2O + 2 NAD+ + Phosphatidylcholine(18:2(9Z,12Z)/20:4(8Z,11Z,14Z,17Z))  (cytosol)
   Genes: CylT009033-RA
   Note: Reaction included by getModelFromHomology

69. Delta 5 desaturase (18:2(9Z,12Z)/20:5(5z,8Z,11Z,14Z,17Z))(PC sn-2)
   2 Ferricytochrome b5 + 2 NADH + O2 + Phosphatidylcholine(18:2(9Z,12Z)/20:4(8Z,11Z,14Z,17Z)) => 2 Ferrocytochrome b5 + 2 H2O + 2 NAD+ + Phosphatidylcholine(18:2(9Z,12Z)/20:5(5Z,8Z,11Z,14Z,17Z))  (cytosol)
   Genes: CylT012448-RA or CylT024363-RA
   Note: Reaction included by getModelFromHomology

70. Omega-3 desaturase (18:1(9Z)/20:4(8Z,11Z,14Z,17Z))(PC sn-2)
   2 Ferricytochrome b5 + 2 NADH + O2 + Phosphatidylcholine(18:1(9Z)/20:3(8Z,11Z,14Z)) => 2 Ferrocytochrome b5 + 2 H2O + 2 NAD+ + Phosphatidylcholine(18:1(9Z)/20:4(8Z,11Z,14Z,17Z))  (cytosol)
   Genes: CylT009033-RA
   Note: Reaction included by getModelFromHomology

71. Delta 5 desaturase (18:1(9Z)/20:5(5z,8Z,11Z,14Z,17Z))(PC sn-2)
   2 Ferricytochrome b5 + 2 NADH + O2 + Phosphatidylcholine(18:1(9Z)/20:4(8Z,11Z,14Z,17Z)) => 2 Ferrocytochrome b5 + 2 H2O + 2 NAD+ + Phosphatidylcholine(18:1(9Z)/20:5(5Z,8Z,11Z,14Z,17Z))  (cytosol)
   Genes: CylT012448-RA or CylT024363-RA
   Note: Reaction included by getModelFromHomology

72. Omega-3 desaturase (20:5(5Z,8Z,11Z,14Z,17Z)/20:4(8Z,11Z,14Z,17Z))(PC sn-2)
   2 Ferricytochrome b5 + 2 NADH + O2 + Phosphatidylcholine(20:5(5Z,8Z,11Z,14Z,17Z)/20:3(8Z,11Z,14Z)) => 2 Ferrocytochrome b5 + 2 H2O + 2 NAD+ + Phosphatidylcholine(20:5(5Z,8Z,11Z,14Z,17Z)/20:4(8Z,11Z,14Z,17Z))  (cytosol)
   Genes: CylT009033-RA
   Note: Reaction included by getModelFromHomology

73. Delta 5 desaturase (20:5(5Z,8Z,11Z,14Z,17Z)/20:5(5z,8Z,11Z,14Z,17Z))(PC sn-2)
   2 Ferricytochrome b5 + 2 NADH + O2 + Phosphatidylcholine(20:5(5Z,8Z,11Z,14Z,17Z)/20:4(8Z,11Z,14Z,17Z)) => 2 Ferrocytochrome b5 + 2 H2O + 2 NAD+ + Phosphatidylcholine(20:5(5Z,8Z,11Z,14Z,17Z)/20:5(5Z,8Z,11Z,14Z,17Z))  (cytosol)
   Genes: CylT012448-RA or CylT024363-RA
   Note: Reaction included by getModelFromHomology

74. Omega-3 desaturase (22:6(4Z,7Z,10Z,13Z,16Z,19Z)/20:4(8Z,11Z,14Z,17Z))(PC sn-2)
   2 Ferricytochrome b5 + 2 NADH + O2 + Phosphatidylcholine(22:6(4Z,7Z,10Z,13Z,16Z,19Z)/20:3(8Z,11Z,14Z)) => 2 Ferrocytochrome b5 + 2 H2O + 2 NAD+ + Phosphatidylcholine(22:6(4Z,7Z,10Z,13Z,16Z,19Z)/20:4(8Z,11Z,14Z,17Z))  (cytosol)
   Genes: CylT009033-RA
   Note: Reaction included by getModelFromHomology

75. Delta 5 desaturase (22:6(4Z,7Z,10Z,13Z,16Z,19Z)/20:5(5z,8Z,11Z,14Z,17Z))(PC sn-2)
   2 Ferricytochrome b5 + 2 NADH + O2 + Phosphatidylcholine(22:6(4Z,7Z,10Z,13Z,16Z,19Z)/20:4(8Z,11Z,14Z,17Z)) => 2 Ferrocytochrome b5 + 2 H2O + 2 NAD+ + Phosphatidylcholine(22:6(4Z,7Z,10Z,13Z,16Z,19Z)/20:5(5Z,8Z,11Z,14Z,17Z))  (cytosol)
   Genes: CylT012448-RA or CylT024363-RA
   Note: Reaction included by getModelFromHomology

76. 2-lysophosphatidylcholine O-acyl transferase (16:0/20:4(8Z,11Z,14Z,17Z))
   (8Z,11Z,14Z,17Z)-eicosatetraenoyl-CoA + 1-16:0-2-lysophosphatidylcholine => CoA + Phosphatidylcholine(16:0/20:4(8Z,11Z,14Z,17Z))  (cytosol)
   Genes: CylT014181-RA
   Note: Reaction included by getModelFromHomology

77. 2-lysophosphatidylcholine O-acyl transferase (16:1(9Z)/20:4(8Z,11Z,14Z,17Z))
   (8Z,11Z,14Z,17Z)-eicosatetraenoyl-CoA + 1-16:1(9Z)-2-lysophosphatidylcholine => CoA + Phosphatidylcholine(16:1(9Z)/20:4(8Z,11Z,14Z,17Z))  (cytosol)
   Genes: CylT014181-RA
   Note: Reaction included by getModelFromHomology

78. 2-lysophosphatidylcholine O-acyl transferase (18:0/20:4(8Z,11Z,14Z,17Z))
   (8Z,11Z,14Z,17Z)-eicosatetraenoyl-CoA + 1-18:0-2-lysophosphatidylcholine => CoA + Phosphatidylcholine(18:0/20:4(8Z,11Z,14Z,17Z))  (cytosol)
   Genes: CylT014181-RA
   Note: Reaction included by getModelFromHomology

79. 2-lysophosphatidylcholine O-acyl transferase (18:2(9Z,12Z)/20:4(8Z,11Z,14Z,17Z))
   (8Z,11Z,14Z,17Z)-eicosatetraenoyl-CoA + 1-18:2(9Z,12Z)-2-lysophosphatidylcholine => CoA + Phosphatidylcholine(18:2(9Z,12Z)/20:4(8Z,11Z,14Z,17Z))  (cytosol)
   Genes: CylT014181-RA
   Note: Reaction included by getModelFromHomology

80. 2-lysophosphatidylcholine O-acyl transferase (18:1(9Z)/20:4(8Z,11Z,14Z,17Z))
   (8Z,11Z,14Z,17Z)-eicosatetraenoyl-CoA + 1-18:1(9Z)-2-lysophosphatidylcholine => CoA + Phosphatidylcholine(18:1(9Z)/20:4(8Z,11Z,14Z,17Z))  (cytosol)
   Genes: CylT014181-RA
   Note: Reaction included by getModelFromHomology

81. 2-lysophosphatidylcholine O-acyl transferase (20:5(5Z,8Z,11Z,14Z,17Z)/20:4(8Z,11Z,14Z,17Z))
   (8Z,11Z,14Z,17Z)-eicosatetraenoyl-CoA + 1-20:5(5Z,8Z,11Z,14Z,17Z)-2-lysophosphatidylcholine => CoA + Phosphatidylcholine(20:5(5Z,8Z,11Z,14Z,17Z)/20:4(8Z,11Z,14Z,17Z))  (cytosol)
   Genes: CylT014181-RA
   Note: Reaction included by getModelFromHomology

82. 2-lysophosphatidylcholine O-acyl transferase (22:6(4Z,7Z,10Z,13Z,16Z,19Z)/20:4(8Z,11Z,14Z,17Z))
   (8Z,11Z,14Z,17Z)-eicosatetraenoyl-CoA + 1-22:6(4Z,7Z,10Z,13Z,16Z,19Z)-2-lysophosphatidylcholine => CoA + Phosphatidylcholine(22:6(4Z,7Z,10Z,13Z,16Z,19Z)/20:4(8Z,11Z,14Z,17Z))  (cytosol)
   Genes: CylT014181-RA
   Note: Reaction included by getModelFromHomology

83. Fatty-acyl-CoA elongation (n-C18:3CoA)
   Gamma-linolenoyl-CoA + 3 H+ + Malonyl CoA C24H33N7O19P3S + 2 NADPH => CO2 + CoA + Dihomo-gamma-linolenyl coenzyme A + H2O + 2 NADP+  (cytosol)
   Genes: CylT016086-RA
   Note: Reaction included by getModelFromHomology

84. 2-lysophosphatidylcholine O-acyl transferase (14:0/20:3(8Z,11Z,14Z))
   1-14:0-2-lysophosphatidylcholine + Dihomo-gamma-linolenyl coenzyme A => CoA + Phosphatidylcholine(14:0/20:3(8Z,11Z,14Z))  (cytosol)
   Genes: CylT014181-RA
   Note: Reaction included by getModelFromHomology

85. 2-lysophosphatidylcholine O-acyl transferase (16:0/20:3(8Z,11Z,14Z))
   1-16:0-2-lysophosphatidylcholine + Dihomo-gamma-linolenyl coenzyme A => CoA + Phosphatidylcholine(16:0/20:3(8Z,11Z,14Z))  (cytosol)
   Genes: CylT014181-RA
   Note: Reaction included by getModelFromHomology

86. 2-lysophosphatidylcholine O-acyl transferase (16:1(9Z)/20:3(8Z,11Z,14Z))
   1-16:1(9Z)-2-lysophosphatidylcholine + Dihomo-gamma-linolenyl coenzyme A => CoA + Phosphatidylcholine(16:1(9Z)/20:3(8Z,11Z,14Z))  (cytosol)
   Genes: CylT014181-RA
   Note: Reaction included by getModelFromHomology

87. 2-lysophosphatidylcholine O-acyl transferase (18:0/20:3(8Z,11Z,14Z))
   1-18:0-2-lysophosphatidylcholine + Dihomo-gamma-linolenyl coenzyme A => CoA + Phosphatidylcholine(18:0/20:3(8Z,11Z,14Z))  (cytosol)
   Genes: CylT014181-RA
   Note: Reaction included by getModelFromHomology

88. 2-lysophosphatidylcholine O-acyl transferase (18:2(9Z,12Z)/20:3(8Z,11Z,14Z))
   1-18:2(9Z,12Z)-2-lysophosphatidylcholine + Dihomo-gamma-linolenyl coenzyme A => CoA + Phosphatidylcholine(18:2(9Z,12Z)/20:3(8Z,11Z,14Z))  (cytosol)
   Genes: CylT014181-RA
   Note: Reaction included by getModelFromHomology

89. 2-lysophosphatidylcholine O-acyl transferase (18:1(9Z)/20:3(8Z,11Z,14Z))
   1-18:1(9Z)-2-lysophosphatidylcholine + Dihomo-gamma-linolenyl coenzyme A => CoA + Phosphatidylcholine(18:1(9Z)/20:3(8Z,11Z,14Z))  (cytosol)
   Genes: CylT014181-RA
   Note: Reaction included by getModelFromHomology

90. 2-lysophosphatidylcholine O-acyl transferase (20:5(5Z,8Z,11Z,14Z,17Z)/20:3(8Z,11Z,14Z))
   1-20:5(5Z,8Z,11Z,14Z,17Z)-2-lysophosphatidylcholine + Dihomo-gamma-linolenyl coenzyme A => CoA + Phosphatidylcholine(20:5(5Z,8Z,11Z,14Z,17Z)/20:3(8Z,11Z,14Z))  (cytosol)
   Genes: CylT014181-RA
   Note: Reaction included by getModelFromHomology

91. 2-lysophosphatidylcholine O-acyl transferase (22:6(4Z,7Z,10Z,13Z,16Z,19Z)/20:3(8Z,11Z,14Z))
   1-22:6(4Z,7Z,10Z,13Z,16Z,19Z)-2-lysophosphatidylcholine + Dihomo-gamma-linolenyl coenzyme A => CoA + Phosphatidylcholine(22:6(4Z,7Z,10Z,13Z,16Z,19Z)/20:3(8Z,11Z,14Z))  (cytosol)
   Genes: CylT014181-RA
   Note: Reaction included by getModelFromHomology

92. 2-lysophosphatidylcholine O-acyl transferase (14:0/22:5(7Z,10Z,13Z,16Z,19Z))
   (7Z,10Z,13Z,16Z,19Z)-docosapentaenoyl-CoA + 1-14:0-2-lysophosphatidylcholine => CoA + Phosphatidylcholine(14:0/22:5(7Z,10Z,13Z,16Z,19Z))  (cytosol)
   Genes: CylT014181-RA
   Note: Reaction included by getModelFromHomology

93. Delta 4 desaturase (14:0/22:6(4Z,7Z,10Z,13Z,16Z,19Z))(PC sn-2)
   2 Ferricytochrome b5 + 2 NADH + O2 + Phosphatidylcholine(14:0/22:5(7Z,10Z,13Z,16Z,19Z)) => 2 Ferrocytochrome b5 + 2 H2O + 2 NAD+ + Phosphatidylcholine(14:0/22:6(4Z,7Z,10Z,13Z,16Z,19Z))  (cytosol)
   Genes: CylT003000-RA
   Note: Reaction included by getModelFromHomology

94. 2-lysophosphatidylcholine O-acyl transferase (16:0/22:5(7Z,10Z,13Z,16Z,19Z))
   (7Z,10Z,13Z,16Z,19Z)-docosapentaenoyl-CoA + 1-16:0-2-lysophosphatidylcholine => CoA + Phosphatidylcholine(16:0/22:5(7Z,10Z,13Z,16Z,19Z))  (cytosol)
   Genes: CylT014181-RA
   Note: Reaction included by getModelFromHomology

95. Delta 4 desaturase (16:0/22:6(4Z,7Z,10Z,13Z,16Z,19Z))(PC sn-2)
   2 Ferricytochrome b5 + 2 NADH + O2 + Phosphatidylcholine(16:0/22:5(7Z,10Z,13Z,16Z,19Z)) => 2 Ferrocytochrome b5 + 2 H2O + 2 NAD+ + Phosphatidylcholine(16:0/22:6(4Z,7Z,10Z,13Z,16Z,19Z))  (cytosol)
   Genes: CylT003000-RA
   Note: Reaction included by getModelFromHomology

96. 2-lysophosphatidylcholine O-acyl transferase (16:1(9Z)/22:5(7Z,10Z,13Z,16Z,19Z))
   (7Z,10Z,13Z,16Z,19Z)-docosapentaenoyl-CoA + 1-16:1(9Z)-2-lysophosphatidylcholine => CoA + Phosphatidylcholine(16:1(9Z)/22:5(7Z,10Z,13Z,16Z,19Z))  (cytosol)
   Genes: CylT014181-RA
   Note: Reaction included by getModelFromHomology

97. Delta 4 desaturase (16:1(9Z)/22:6(4Z,7Z,10Z,13Z,16Z,19Z))(PC sn-2)
   2 Ferricytochrome b5 + 2 NADH + O2 + Phosphatidylcholine(16:1(9Z)/22:5(7Z,10Z,13Z,16Z,19Z)) => 2 Ferrocytochrome b5 + 2 H2O + 2 NAD+ + Phosphatidylcholine(16:1(9Z)/22:6(4Z,7Z,10Z,13Z,16Z,19Z))  (cytosol)
   Genes: CylT003000-RA
   Note: Reaction included by getModelFromHomology

98. 2-lysophosphatidylcholine O-acyl transferase (18:0/22:5(7Z,10Z,13Z,16Z,19Z))
   (7Z,10Z,13Z,16Z,19Z)-docosapentaenoyl-CoA + 1-18:0-2-lysophosphatidylcholine => CoA + Phosphatidylcholine(18:0/22:5(7Z,10Z,13Z,16Z,19Z))  (cytosol)
   Genes: CylT014181-RA
   Note: Reaction included by getModelFromHomology

99. Delta 4 desaturase (18:0/22:6(4Z,7Z,10Z,13Z,16Z,19Z))(PC sn-2)
   2 Ferricytochrome b5 + 2 NADH + O2 + Phosphatidylcholine(18:0/22:5(7Z,10Z,13Z,16Z,19Z)) => 2 Ferrocytochrome b5 + 2 H2O + 2 NAD+ + Phosphatidylcholine(18:0/22:6(4Z,7Z,10Z,13Z,16Z,19Z))  (cytosol)
   Genes: CylT003000-RA
   Note: Reaction included by getModelFromHomology

100. 2-lysophosphatidylcholine O-acyl transferase (18:2(9Z,12Z)/22:5(7Z,10Z,13Z,16Z,19Z))
   (7Z,10Z,13Z,16Z,19Z)-docosapentaenoyl-CoA + 1-18:2(9Z,12Z)-2-lysophosphatidylcholine => CoA + Phosphatidylcholine(18:2(9Z,12Z)/22:5(7Z,10Z,13Z,16Z,19Z))  (cytosol)
   Genes: CylT014181-RA
   Note: Reaction included by getModelFromHomology

101. Delta 4 desaturase (18:2(9Z,12Z)/22:6(4Z,7Z,10Z,13Z,16Z,19Z))(PC sn-2)
   2 Ferricytochrome b5 + 2 NADH + O2 + Phosphatidylcholine(18:2(9Z,12Z)/22:5(7Z,10Z,13Z,16Z,19Z)) => 2 Ferrocytochrome b5 + 2 H2O + 2 NAD+ + Phosphatidylcholine(18:2(9Z,12Z)/22:6(4Z,7Z,10Z,13Z,16Z,19Z))  (cytosol)
   Genes: CylT003000-RA
   Note: Reaction included by getModelFromHomology

102. 2-lysophosphatidylcholine O-acyl transferase (18:1(9Z)/22:5(7Z,10Z,13Z,16Z,19Z))
   (7Z,10Z,13Z,16Z,19Z)-docosapentaenoyl-CoA + 1-18:1(9Z)-2-lysophosphatidylcholine => CoA + Phosphatidylcholine(18:1(9Z)/22:5(7Z,10Z,13Z,16Z,19Z))  (cytosol)
   Genes: CylT014181-RA
   Note: Reaction included by getModelFromHomology

103. Delta 4 desaturase (18:1(9Z)/22:6(4Z,7Z,10Z,13Z,16Z,19Z))(PC sn-2)
   2 Ferricytochrome b5 + 2 NADH + O2 + Phosphatidylcholine(18:1(9Z)/22:5(7Z,10Z,13Z,16Z,19Z)) => 2 Ferrocytochrome b5 + 2 H2O + 2 NAD+ + Phosphatidylcholine(18:1(9Z)/22:6(4Z,7Z,10Z,13Z,16Z,19Z))  (cytosol)
   Genes: CylT003000-RA
   Note: Reaction included by getModelFromHomology

104. 2-lysophosphatidylcholine O-acyl transferase (20:5(5Z,8Z,11Z,14Z,17Z)/22:5(7Z,10Z,13Z,16Z,19Z))
   (7Z,10Z,13Z,16Z,19Z)-docosapentaenoyl-CoA + 1-20:5(5Z,8Z,11Z,14Z,17Z)-2-lysophosphatidylcholine => CoA + Phosphatidylcholine(20:5(5Z,8Z,11Z,14Z,17Z)/22:5(7Z,10Z,13Z,16Z,19Z))  (cytosol)
   Genes: CylT014181-RA
   Note: Reaction included by getModelFromHomology

105. Delta 4 desaturase (20:5(5Z,8Z,11Z,14Z,17Z)/22:6(4Z,7Z,10Z,13Z,16Z,19Z))(PC sn-2)
   2 Ferricytochrome b5 + 2 NADH + O2 + Phosphatidylcholine(20:5(5Z,8Z,11Z,14Z,17Z)/22:5(7Z,10Z,13Z,16Z,19Z)) => 2 Ferrocytochrome b5 + 2 H2O + 2 NAD+ + Phosphatidylcholine(20:5(5Z,8Z,11Z,14Z,17Z)/22:6(4Z,7Z,10Z,13Z,16Z,19Z))  (cytosol)
   Genes: CylT003000-RA
   Note: Reaction included by getModelFromHomology

106. 2-lysophosphatidylcholine O-acyl transferase (22:6(4Z,7Z,10Z,13Z,16Z,19Z)/22:5(7Z,10Z,13Z,16Z,19Z))
   (7Z,10Z,13Z,16Z,19Z)-docosapentaenoyl-CoA + 1-22:6(4Z,7Z,10Z,13Z,16Z,19Z)-2-lysophosphatidylcholine => CoA + Phosphatidylcholine(22:6(4Z,7Z,10Z,13Z,16Z,19Z)/22:5(7Z,10Z,13Z,16Z,19Z))  (cytosol)
   Genes: CylT014181-RA
   Note: Reaction included by getModelFromHomology

107. Delta 4 desaturase (22:6(4Z,7Z,10Z,13Z,16Z,19Z)/22:6(4Z,7Z,10Z,13Z,16Z,19Z))(PC sn-2)
   2 Ferricytochrome b5 + 2 NADH + O2 + Phosphatidylcholine(22:6(4Z,7Z,10Z,13Z,16Z,19Z)/22:5(7Z,10Z,13Z,16Z,19Z)) => 2 Ferrocytochrome b5 + 2 H2O + 2 NAD+ + Phosphatidylcholine(22:6(4Z,7Z,10Z,13Z,16Z,19Z)/22:6(4Z,7Z,10Z,13Z,16Z,19Z))  (cytosol)
   Genes: CylT003000-RA
   Note: Reaction included by getModelFromHomology

108. Omega-3 desaturase (14:0/20:5(5Z,8Z,11Z,14Z,17Z))(PC sn-2)
   2 Ferricytochrome b5 + 2 NADH + O2 + Phosphatidylcholine(14:0/20:4(5Z,8Z,11Z,14Z)) => 2 Ferrocytochrome b5 + 2 H2O + 2 NAD+ + Phosphatidylcholine(14:0/20:5(5Z,8Z,11Z,14Z,17Z))  (cytosol)
   Genes: CylT009033-RA
   Note: Reaction included by getModelFromHomology

109. Omega-3 desaturase (16:0/20:5(5Z,8Z,11Z,14Z,17Z))(PC sn-2)
   2 Ferricytochrome b5 + 2 NADH + O2 + Phosphatidylcholine(16:0/20:4(5Z,8Z,11Z,14Z)) => 2 Ferrocytochrome b5 + 2 H2O + 2 NAD+ + Phosphatidylcholine(16:0/20:5(5Z,8Z,11Z,14Z,17Z))  (cytosol)
   Genes: CylT009033-RA
   Note: Reaction included by getModelFromHomology

110. Omega-3 desaturase (16:1(9Z)/20:5(5Z,8Z,11Z,14Z,17Z))(PC sn-2)
   2 Ferricytochrome b5 + 2 NADH + O2 + Phosphatidylcholine(16:1(9Z)/20:4(5Z,8Z,11Z,14Z)) => 2 Ferrocytochrome b5 + 2 H2O + 2 NAD+ + Phosphatidylcholine(16:1(9Z)/20:5(5Z,8Z,11Z,14Z,17Z))  (cytosol)
   Genes: CylT009033-RA
   Note: Reaction included by getModelFromHomology

111. Omega-3 desaturase (18:0/20:5(5Z,8Z,11Z,14Z,17Z))(PC sn-2)
   2 Ferricytochrome b5 + 2 NADH + O2 + Phosphatidylcholine(18:0/20:4(5Z,8Z,11Z,14Z)) => 2 Ferrocytochrome b5 + 2 H2O + 2 NAD+ + Phosphatidylcholine(18:0/20:5(5Z,8Z,11Z,14Z,17Z))  (cytosol)
   Genes: CylT009033-RA
   Note: Reaction included by getModelFromHomology

112. Omega-3 desaturase (18:2(9Z,12Z)/20:5(5Z,8Z,11Z,14Z,17Z))(PC sn-2)
   2 Ferricytochrome b5 + 2 NADH + O2 + Phosphatidylcholine(18:2(9Z,12Z)/20:4(5Z,8Z,11Z,14Z)) => 2 Ferrocytochrome b5 + 2 H2O + 2 NAD+ + Phosphatidylcholine(18:2(9Z,12Z)/20:5(5Z,8Z,11Z,14Z,17Z))  (cytosol)
   Genes: CylT009033-RA
   Note: Reaction included by getModelFromHomology

113. Omega-3 desaturase (18:1(9Z)/20:5(5Z,8Z,11Z,14Z,17Z))(PC sn-2)
   2 Ferricytochrome b5 + 2 NADH + O2 + Phosphatidylcholine(18:1(9Z)/20:4(5Z,8Z,11Z,14Z)) => 2 Ferrocytochrome b5 + 2 H2O + 2 NAD+ + Phosphatidylcholine(18:1(9Z)/20:5(5Z,8Z,11Z,14Z,17Z))  (cytosol)
   Genes: CylT009033-RA
   Note: Reaction included by getModelFromHomology

114. Omega-3 desaturase (20:5(5Z,8Z,11Z,14Z,17Z)/20:5(5Z,8Z,11Z,14Z,17Z))(PC sn-2)
   2 Ferricytochrome b5 + 2 NADH + O2 + Phosphatidylcholine(20:5(5Z,8Z,11Z,14Z,17Z)/20:4(5Z,8Z,11Z,14Z)) => 2 Ferrocytochrome b5 + 2 H2O + 2 NAD+ + Phosphatidylcholine(20:5(5Z,8Z,11Z,14Z,17Z)/20:5(5Z,8Z,11Z,14Z,17Z))  (cytosol)
   Genes: CylT009033-RA
   Note: Reaction included by getModelFromHomology

115. Omega-3 desaturase (22:6(4Z,7Z,10Z,13Z,16Z,19Z)/20:5(5Z,8Z,11Z,14Z,17Z))(PC sn-2)
   2 Ferricytochrome b5 + 2 NADH + O2 + Phosphatidylcholine(22:6(4Z,7Z,10Z,13Z,16Z,19Z)/20:4(5Z,8Z,11Z,14Z)) => 2 Ferrocytochrome b5 + 2 H2O + 2 NAD+ + Phosphatidylcholine(22:6(4Z,7Z,10Z,13Z,16Z,19Z)/20:5(5Z,8Z,11Z,14Z,17Z))  (cytosol)
   Genes: CylT009033-RA
   Note: Reaction included by getModelFromHomology